Vitamin B2 metabolism in Escherichia coli P0304816 13
Subsystem of AGORA2 Escherichia coli P0304816 13, a genome-scale metabolic model of Escherichia coli P0304816 13, version 2.01. It holds 14 reactions and 13 genes.

reaction | equation | compartment | EC | gene rule | PMID
DB4PS: 3,4-Dihydroxy-2-butanone-4-phosphate synthase | D-ribulose 5-phosphate(2-) -> 3,4-dihydroxy-2-butanone 4-phosphate + Formate + H+ | cytosol | 4.1.99.12 | 1116189.3.3290_6.peg | -
RBFSa: riboflavin synthase | 4-(1-D-Ribitylamino)-5-aminouracil + 3,4-dihydroxy-2-butanone 4-phosphate -> 6,7-Dimethyl-8-(1-D-ribityl)lumazine + 2 H2O + phosphate | cytosol | 2.5.1.9 | 1116189.3.403_8.peg | -
RBFSb: riboflavin synthase | 2 6,7-Dimethyl-8-(1-D-ribityl)lumazine -> 4-(1-D-Ribitylamino)-5-aminouracil + Riboflavin | cytosol | 2.5.1.9 | 1116189.3.1764_10.peg | -
RBFK: Riboflavin Kinase | ATP + Riboflavin -> ADP + FMN + H+ | cytosol | 2.7.1.26 | 1116189.3.2_19_17.peg | -
FMNAT: FMN Adenylyltransferase | ATP + FMN + H+ -> FAD + Diphosphate | cytosol | 2.7.7.2 | 1116189.3.2_19_17.peg | -
FMNRx: FMN reductase | FMN + H+ + NADH -> Reduced FMN + NAD+ | cytosol | 1.5.1.29 | ECP030481613_RS19215 | -
DHPPDA2: diaminohydroxyphosphoribosylaminopryrimidine deaminase (25drapp) | 2,5-Diamino-6-(ribosylamino)-4-(3H)-pyrimidinone 5-phosphate + H2O + H+ -> 5-Amino-6-(5-phosphoribosylamino)uracil + Ammonium | cytosol | 3.5.4.26 | 1116189.3.402_2_5.peg | -
APRAUR: 5-amino-6-(5-phosphoribosylamino)uracil reductase | 5-Amino-6-(5-phosphoribosylamino)uracil + H+ + NADPH -> 5-Amino-6-(5-phosphoribitylamino)uracil + NADP+ | cytosol | 1.1.1.193 | 1116189.3.402_2_5.peg | -
PMDPHT: pyrimidine phosphatase | 5-Amino-6-(5-phosphoribitylamino)uracil + H2O -> 4-(1-D-Ribitylamino)-5-aminouracil + phosphate | cytosol | 3.1.3.- | - | -
FERO: Ferroxidase | 4 Fe2+ + 4 H+ + O2 -> 4 Fe3+ + 2 H2O | cytosol | 1.16.3.1 | ECP030481613_RS19850 | -
GTPCII: GTP cyclohydrolase II | GTP + 3 H2O -> 2,5-Diamino-6-hydroxy-4-(5-phosphoribosylamino)-pyrimidine + Formate + 2 H+ + Diphosphate | cytosol | 3.5.4.25 | 1116189.3.1384.peg | -
DHPPDA: diaminohydroxyphosphoribosylaminopyrimidine deaminase | 2,5-Diamino-6-hydroxy-4-(5-phosphoribosylamino)-pyrimidine + H2O + H+ -> 5-Amino-6-(5-phosphoribosylamino)uracil + Ammonium | cytosol | 3.5.4.26 | ECP030481613_RS22055 and ECP030481613_RS22055 | -
GTPDPK: GTP diphosphokinase | ATP + GTP -> AMP + Guanosine 3-diphosphate 5-triphosphate + H+ | cytosol | 2.7.6.5 | ECP030481613_RS10310 or ECP030481613_RS05810 | -
NTD5_a: 5-Nucleotidase (dTMP) | H2O + NMN -> phosphate + N-Ribosylnicotinamide | cytosol | 3.1.3.35, 3.1.3.5, 3.1.3.89 | ECP030481613_RS21720 or ECP030481613_RS0126030 | -

Genes: 1116189.3.402_2_5.peg, 1116189.3.3290_6.peg, ECP030481613_RS22055, ECP030481613_RS19850, 1116189.3.2_19_17.peg, ECP030481613_RS19215, 1116189.3.1384.peg, ECP030481613_RS10310, ECP030481613_RS05810, ECP030481613_RS21720, ECP030481613_RS0126030, 1116189.3.403_8.peg, 1116189.3.1764_10.peg